2702.164 (emmamglass/bacterialvaginosis_interactions): Exchange and demand reactions
Organism: Gardnerella vaginalis
105 reactions.

Boundary reactions, extracellular, both ways: Dethiobiotin; L-met-L-ala; tetracosanoate; Acetyl-ACP; L-Prolinylglycine; 3MOP; L-Malate; Ala-Ala; Mg; L-ala-L-gln; Selenate; Selenite; 3-Methyl-2-oxobutanoate; Citrate; Sphinganine 1-phosphate; Tetradecenoyl-CoA; FADH2; L-ala-L-his; Catechol; Quinolinate; Co3+; fructoselysine; Selenocysteine; Na+; UDP-N-acetylglucosamine; dAMP; Mn2+; L-ala-L-leu; Tetrathionate; Malonyl-CoA; hexadecanoyl-acp; fe3; Oxaloacetate; Cl-; K+; Ca2+; Farnesylfarnesylgeraniol; 5-Methyltetrahydrofolate; L-alanine-D-glutamate-meso-2,6-diaminoheptanedioate-D-alanine; TPP; Celloheptaose; Farnesyldiphosphate; Supraene; H+; Sulfite; methymenaquinol 7; H2O; L-Alanine; L-Arginine; L-Asparagine; L-Aspartate; L-Cysteine; L-Glutamine; L-Glutamate; Glycine; L-Histidine; L-Isoleucine; L-Leucine; L-Lysine; L-Methionine; L-Phenylalanine; L-Proline; L-Serine; L-Threonine; L-Tryptophan; L-Tyrosine; L-Valine; D-Glucose; Co2+; Fe2+; 4MOP; Cellotetraose; Putrescine; Succinate; PACT; Niacin; LL-2,6-Diaminopimelate; Citrulline; Prephenate; 4-Hydroxybutanoate; 2-Hydroxybutyrate; 5-10-Methylenetetrahydrofolate; Galactose; Dephospho-CoA; Sarcosine; Nitrite; Dihydropteroate; N-Acetyl-D-glucosamine1-phosphate; N-Acetylputrescine; NH3; Phosphopantetheine; Pantoate; FAD; L-alanine-D-glutamate-meso-2,6-diaminoheptanedioate; 2-Dehydropantoate; O2; Sulfate; 6-hydroxymethyl dihydropterin; N2.
Boundary reactions, cytosol, leaves the system: Biomass.
Boundary reactions, extracellular, leaves the system: 2-Oxoglutarate; Phosphate; Fumarate; 1,3-Bisphospho-D-glycerate; UDPglucuronate.